Starch and sucrose metabolism in Mycoplasma wenyonii (strain Massachusetts)
Subsystem of Path2Models BMID000000142075, a genome-scale metabolic model of Mycoplasma wenyonii (strain Massachusetts). It holds 3 reactions and 3 genes.
The model assigns no subsystems; reactions are grouped by the KEGG pathway of their KEGG reaction, so a group may be only a fragment of its pathway. Arrows are two-way because the pipeline did not curate directions.

1. alpha-D-Glucose 6-phosphate ketol-isomerase, EC 5.3.1.9
   beta-D-fructofuranose 6-phosphate(2-) <=> alpha-D-glucose 6-phosphate(2-)  (intracellular)
   Genes: WEN_00060
   KEGG R02740

2. R02780, EC 2.7.1.69
   2 H(+) + alpha,alpha-trehalose 6-phosphate(2-) + Protein histidine <=> alpha,alpha-trehalose + Protein N(pi)-phospho-L-histidine  (intracellular)
   Genes: WEN_00050 or WEN_03260
   KEGG R02780, R06229

3. Protein-N(pai)-phosphohistidine:sugar N(pai)-phosphotransferase, EC 2.7.1.69
   2 H(+) + maltose 6'-phosphate(2-) + Protein histidine <=> maltose + Protein N(pi)-phospho-L-histidine  (intracellular)
   Genes: WEN_00050 or WEN_03260
   KEGG R04111, R06236

Genes: WEN_00060, WEN_00050, WEN_03260